S1SBMLmodel (Benjamin-Reyes-S/MitoCore-curation-workflow): Cysteine degradation I
Organism: Homo sapiens
3 reactions and 3 genes.

1. CYSO L-Cysteine + Oxygen --> 3-Sulfino-L-alanine (CYSO), EC 1.13.11.20
   Oxygen + L-Cysteine => 2 H + 3-Sulfino-L-alanine  (cytosol)
   Genes: CDO1

2. 3SALATAi 3-Sulfino-L-alanine + 2-Oxoglutarate --> 3-Sulfinylpyruvate + L-Glutamate (3SALATAi), EC 2.6.1.1
   H + 2-Oxoglutarate + 3-Sulfino-L-alanine <=> L-Glutamate + 3-Sulfinylpyruvate  (cytosol)
   Genes: GOT1

3. 3SPYRSP 3-Sulfinylpyruvate + H2O --> Sulfite + Pyruvate (3SPYRSP), EC 3.13.1
   H2O + 3-Sulfinylpyruvate <=> H + Pyruvate + Sulfite  (cytosol)
   Genes: Non-Enzymatic